AGORA 1.03 Lactobacillus rhamnosus GG, ATCC 53103: genome-scale metabolic model of Lactobacillus rhamnosus GG, ATCC 53103
AGORA reconstructs the metabolism of human gut microbes semi-automatically (Magnusdottir et al. 2017, PMID 27893703).

The model has 1174 reactions, 1031 metabolites and 772 genes. Metabolites by compartment: cytosol 880, extracellular space 151.

Subsystems (reactions, genes):
- Exchange/demand reaction: 167, 118
- Transport, extracellular: 165, 163
- Glycerophospholipid metabolism: 116, 18
- Fatty acid synthesis: 111, 8
- Nucleotide interconversion: 62, 29
- Cell wall biosynthesis: 58, 31
- Glycolysis/gluconeogenesis: 31, 41
- Pyrimidine synthesis: 25, 15
- Pentose phosphate pathway: 24, 30
- Starch and sucrose metabolism: 19, 10
- Peptide metabolism: 18, 4
- Pyruvate metabolism: 16, 25
- Arginine and proline metabolism: 15, 12
- Methionine and cysteine metabolism: 14, 12
- Folate metabolism: 14, 6
- Glycine, serine, alanine, and threonine metabolism: 13, 12
- Histidine metabolism: 13, 15
- Vitamin B12 metabolism: 12, 1
- Valine, leucine, and isoleucine metabolism: 12, 7
- Aminosugar metabolism: 12, 14
- Ubiquinone and other terpenoid-quinone biosynthesis: 12, 4
- Purine synthesis: 11, 13
- Fructose and mannose metabolism: 11, 16
- Inositol phosphate metabolism: 10, 7
- Tryptophan metabolism: 10, 8
- NAD metabolism: 10, 7
- Galactose metabolism: 9, 12
- Pentose and glucuronate interconversions: 9, 14
- Fatty acid oxidation: 9, 5
- Phenylalanine metabolism: 9, 8
- Plant polysaccharide degradation: 9, 41
- Glyoxylate and dicarboxylate metabolism: 9, 6
- Purine catabolism: 8, 7
- Alanine and aspartate metabolism: 8, 12
- Reactions with no subsystem: 8, 18
- Vitamin B6 metabolism: 7, 3
- Lysine metabolism: 7, 8
- Urea cycle: 7, 3
- CoA synthesis: 7, 5
- Citric acid cycle: 7, 9
- Pyrimidine catabolism: 6, 4
- Heme synthesis: 6, 1
- Thiamine metabolism: 6, 7
- Butanoate metabolism: 5, 2
- Terpenoid backbone biosynthesis: 5, 4
- Squalene and cholesterol synthesis: 5, 5
- Vitamin B2 metabolism: 5, 5
- Glutamate metabolism: 5, 5
- Propanoate metabolism: 4, 5
- Nucleotide salvage pathway: 4, 4
- Cholesterol metabolism: 4, 4
- Benzoate degradation: 3, 5
- Tetrahydrobiopterin metabolism: 3, 1
- Glutathione metabolism: 2, 5
- Biotin metabolism: 2, 3
- Nucleotide sugar metabolism: 2, 5
- tRNA Charging: 2, 1
- Ascorbate and aldarate metabolism: 1, 1
- Aminobenzoate degradation: 1, 1
- Miscellaneous: 1, 1
- Unassigned: 1, 3
- Oxidative phosphorylation: 1, 1
- Lipoate metabolism: 1, 2
- Lipopolysaccharide biosynthesis: 1, 1
- ROS detoxification: 1, 1
- Others: 1, 1
- Sulfur metabolism: 1, 2
- Tyrosine metabolism: 1, 2

Biomass reaction biomass205: 0.0079397 10-Formyltetrahydrofolate + 0.0079397 2-Demethylmenaquinone 8 + 0.0079397 5-Methyltetrahydrofolate + 0.0079397 acyl carrier protein + 0.0018061 Peptidoglycan polymer (n subunits) + 0.0079397 Adenosylcobalamin + 0.0018061 Anteisoheptadecanoyllipoteichoic acid (n=24), linked, unsubstituted + 0.0018061 Anteisoheptadecanoyllipoteichoic acid (n=24), linked, N-acetyl-D-glucosamine + 0.0018061 Anteisoheptadecanoyllipoteichoic acid (n=24), linked, D-alanine substituted + 0.0018061 Anteisoheptadecanoyllipoteichoic acid (n=24), linked, glucose substituted + 0.26756 L-alanine + 0.0079397 S-Adenosyl-L-methionine + 0.1934 L-argininium(1+) + 0.14833 L-asparagine + 0.14833 L-aspartate(1-) + 41.2914 ATP + 0.0079397 calcium(2+) + 0.0079397 Chloride + 0.0085871 cardiolipin (tetraoctadecanoyl, n-C18:0) + 0.0085871 cardiolipin (14-methyl-hexadecanoyl, anteiso-C17) + 0.0085871 cardiolipin (15-methyl-hexadecanoyl, iso-C17) + 0.0079397 Coenzyme A + 0.0079397 Co2+ + 0.026124 CTP + 0.0079397 Cu2+ + 0.056954 L-cysteine + 0.013437 dATP + 0.013437 dCTP + 0.013437 dGTP + DNA replication + 0.013437 dTTP + 0.0079397 Flavin adenine dinucleotide oxidized + 0.0079397 Fe2+ + 0.0079397 Fe3+ + 0.26101 L-glutamine + 0.26101 L-glutamate(1-) + 0.40933 Glycine + 0.0018061 glycerol teichoic acid (n=45), linked, unsubstituted + 0.0018061 glycerol teichoic acid (n=45), linked, D-ala substituted + 0.0018061 glycerol teichoic acid (n=45), linked, glucose substituted + 0.0079397 Reduced glutathione + 0.042403 GTP + 37.16 Water + 0.081948 L-histidine + 0.0018061 Isoheptadecanoyllipoteichoic acid (n=24), linked, unsubstituted + 0.0018061 Isoheptadecanoyllipoteichoic acid (n=24), linked, N-acetyl-D-glucosamine + 0.0018061 Isoheptadecanoyllipoteichoic acid (n=24), linked, D-alanine substituted + 0.0018061 Isoheptadecanoyllipoteichoic acid (n=24), linked, glucose substituted + 0.27043 L-isoleucine + 0.0079397 potassium + 0.34746 L-leucine + 0.3237 L-lysinium(1+) + 0.1135 L-methionine + 0.0079397 magnesium + 0.0079397 Mn2+ + 0.0079397 Menaquinone 8 + 0.0079397 Nicotinamide adenine dinucleotide + 0.0079397 Nicotinamide adenine dinucleotide phosphate + 0.0085871 phosphatidylethanolamine (dioctadecanoyl, n-C18:0) + 0.0085871 Phosphatidylethanolamine (14-methyl-hexadecanoyl, anteiso-C17) + 0.0085871 Phosphatidylethanolamine (15-methyl-hexadecanoyl, iso-C17) + 0.0085871 Phosphatidylglycerol (dioctadecanoyl, n-C18:0) + 0.0085871 Phosphatidylglycerol (14-methyl-hexadecanoyl, anteiso-C17) + 0.0085871 Phosphatidylglycerol (15-methyl-hexadecanoyl, iso-C17) + 0.17619 L-phenylalanine + 0.0079397 Protoheme + 0.16103 L-proline + Protein biosynthesis + 0.0079397 Putrescine + 0.0079397 Pyridoxal 5-phosphate + 0.0079397 Ubiquinone-8 + 0.0079397 Riboflavin + RNA transcription + 0.21675 L-serine + 0.0079397 Siroheme + 0.0079397 sulfate + 0.0079397 Spermidine + 0.0018061 Stearoyllipoteichoic acid (n=24), linked, unsubstituted + 0.0018061 Stearoyllipoteichoic acid (n=24), linked, N-acetyl-D-glucosamine + 0.0018061 Stearoyllipoteichoic acid (n=24), linked, D-alanine substituted + 0.0018061 Stearoyllipoteichoic acid (n=24), linked, glucose substituted + 0.0018061 minor teichoic acid (acetylgalactosamine glucose phosphate, n=30) + 0.0079397 5,6,7,8-Tetrahydrofolate + 0.0079397 Thiamine diphosphate + 0.18684 L-threonine + 0.054496 L-tryptophan + 0.11104 L-tyrosine + 0.0018061 Undecaprenyl diphosphate + 0.028225 UTP + 0.30772 L-valine + 0.0079397 Zinc => 0.0072242 Peptidoglycan polymer (n-1 subunits) + 41.257 ADP + 0.0079397 apoprotein + Produced biomass + 0.0079397 Cobinamide + 0.0079397 5,6-Dimethylbenzimidazole + 41.257 proton + 41.2491 hydrogenphosphate + 0.18489 Diphosphate